AGORA2 Comamonas terrigena NBRC 13299, a genome-scale metabolic model of Comamonas terrigena NBRC 13299: subsystems with one or two reactions

Pentose and glucuronate interconversions
- 2,5-Dioxopentanoate + H2O + NADP+ <-> 2-Oxoglutarate + 2 H+ + NADPH in the cytosol. 2,5-dioxopentanoate:NADP+ 5-oxidoreductase (EC 1.2.1.3, 1.2.1.26), encoded by CT3_RS19195 or CT3_RS16030.
- D-ribulose 5-phosphate(2-) <-> D-Arabinose 5-phosphate in the cytosol. arabinose-5-phosphate isomerase (EC 5.3.1.13), encoded by CT3_RS11910.

Carbon fixation pathways in prokaryotes
- 3-hydroxypropanoyl-CoA(4-) <-> H2O + acryloyl-CoA(4-) in the cytosol. 3-Hydroxypropionyl-CoA hydro-lyase, encoded by CT3_RS17325 or plsX [CT3_RS17305] or gdhA [CT3_RS16005] or CT3_RS06935 or CT3_RS01430 or CT3_RS08675 or CT3_RS17470 or CT3_RS05685 or CT3_RS07870 or CT3_RS18020 or CT3_RS17450.

Aminobenzoate degradation
- 4-nitrophenyl phosphate(2-) + H2O -> H+ + phosphate + 4-Hydroxynitrobenzene, p-Nitrophenol in the cytosol. 4-Nitrophenyl phosphate phosphohydrolase (EC 3.1.3.1, 3.1.3.2, 3.1.3.41), encoded by fur [CT3_RS20220].

Nucleotide sugar metabolism
- dTTP + D-Glucose 1-phosphate + H+ -> dTDP-glucose(2-) + Diphosphate in the cytosol. Glucose-1-Phosphate Thymidylyltransferase (EC 2.7.7.24), encoded by CT3_RS11220 or CT3_RS17565.
- dTDP-glucose(2-) -> dTDP-4-dehydro-6-deoxy-alpha-D-glucose(2-) + H2O in the cytosol. DTDPglucose 4, 6-Dehydratase (EC 4.2.1.46), encoded by bcsB [CT3_RS17575].

Galactose metabolism
- D-Glucose 1-phosphate + H+ + UTP <-> Diphosphate + UDPglucose in the cytosol. UTP-Glucose-1-Phosphate Uridylyltransferase (EC 2.7.7.9), encoded by CT3_RS17095.
- UDPglucose <-> UDP-D-galactose(2-) in the cytosol. UDPglucose 4-Epimerase (EC 5.1.3.2), encoded by CT3_RS16575.

tRNA Charging
- L-Glutamyl-tRNA(Glu) + H+ + NADPH -> L-Glutamate 1-semialdehyde + NADP+ + tRNA (Glu) in the cytosol. glutamyl-tRNA reductase (EC 1.2.1.70), encoded by norR [CT3_RS16790].
- ATP + L-glutamate + tRNA (Glu) -> AMP + L-Glutamyl-tRNA(Glu) + Diphosphate in the cytosol. Glutamyl-tRNA synthetase (EC 6.1.1.17), encoded by CT3_RS02945.

Tetrahydrobiopterin metabolism
- GTP + H2O -> 7,8-dihydroneopterin 3-triphosphate(4-) + Formate + H+ in the cytosol. GTP Cyclohydrolase I (EC 3.5.4.16), encoded by CT3_RS16910.
- 4a-hydroxytetrahydrobiopterin -> 6,7-dihydrobiopterin + H2O in the cytosol. Tetrahydrobiopterin-4A-Carbinolamine Dehydratase, encoded by CT3_RS15045.

Miscellaneous
- CO2 + H2O <-> H+ + Bicarbonate in the cytosol. Carboxylic Acid Dissociation (EC 4.2.1.1), encoded by scpB [CT3_RS15410].

Drug metabolism
- ATP [cytosol] + H2O [cytosol] + potassium [periplasm] -> ADP [cytosol] + H+ [periplasm] + potassium [cytosol] + phosphate [cytosol]. H+/K+ Gastric/Non-Gastric P-ATPase And ABC ATPase, periplasmatic (EC 3.6.3.10, 3.6.3.12), no gene assigned.

Biosynthesis of siderophore group nonribosomal peptides
- H2O + Isochorismate -> 2,3-Dihydro-2,3-dihydroxybenzoate + Pyruvate in the cytosol. isochorismatase (EC 3.3.2.1), encoded by CT3_RS00350.

Transport, extracellular
- H+ + Indolepyruvate <-> CO2 + indol-3-ylacetaldehyde in the cytosol. Indole-3-pyruvate decarboxylase (EC 4.1.1.43, 4.1.1.74), encoded by CT3_RS06325.

Benzoate degradation
- cis,cis-Muconate + H+ <-> mucolactone in the cytosol. muconate cycloisomerase (EC 5.5.1.1), encoded by rpsI [CT3_RS02705].
- 5-Oxo-4,5-dihydrofuran-2-acetate + H2O -> 3-Oxoadipate + H+ in the cytosol. 3-oxoadipate enol-lactone hydrolase (EC 3.1.1.24), encoded by CT3_RS02615.

Aminophosphonate metabolism
- H2O + Phosphonoacetaldehyde -> Acetaldehyde + phosphate in the cytosol. phosphonoacetaldehyde hydrolase (EC 3.11.1.1), encoded by CT3_RS04920.

Oxidative phosphorylation
- H2O + Diphosphate -> H+ + 2 phosphate in the cytosol. Inorganic Diphosphatase (EC 3.6.1.1), encoded by CT3_RS08210.

Selenoamino acid metabolism
- ATP + H2O + Selenide -> AMP + phosphate + Selenophosphate in the cytosol. Selenophosphate Synthase (EC 2.7.9.3), encoded by azu [CT3_RS00945].

Others
- Ubiquinone-8 + Tricarballylate -> cis-Aconitate + Ubiquinol-8 in the cytosol. Tricarballylate oxidase, encoded by CT3_RS11670 and CT3_RS11675.
- H2O + Peptide-L-methionine + Oxidized thioredoxin <-> Peptide-L-methionine (R)-S-oxide + Reduced thioredoxin in the cytosol. Peptide-methionine thioredoxin-disulfide S-oxidoreductase, encoded by CT3_RS03415 or ptsP [CT3_RS01495].